Aminobenzoate degradation in Streptococcus pneumoniae SPN034183
Subsystem of Path2Models BMID000000142343, a genome-scale metabolic model of Streptococcus pneumoniae SPN034183. It holds 1 reaction and 1 gene.
The model assigns no subsystems; reactions are grouped by the KEGG pathway of their KEGG reaction, so a group may be only a fragment of its pathway. Arrows are two-way because the pipeline did not curate directions.

- H2O + Benzoyl phosphate ⇌ 2 H(+) + benzoate + phosphate in the intracellular. Benzoyl phosphate phosphohydrolase (EC 3.6.1.7), encoded by SPN034183_17370.